L-arginine biosynthesis III (via N-acetyl-L-citrulline) in Stanieria cyanosphaera
Subsystem of Stanieria-Cyanosphaera (paromita98/RECONSTRUCTION-OF-GENOME-SCALE-METABOLIC-MODEL), a genome-scale metabolic model of Stanieria cyanosphaera. It holds 11 reactions and 7 genes.

- H2O + 2 ATP + L-Glutamine + H2CO3 => Phosphate + 2 H+ + 2 ADP + L-Glutamate + Carbamoylphosphate in the cytosol. hydrogen-carbonate:L-glutamine amido-ligase (ADP-forming, carbamate-phosphorylating) (EC 6.3.5.5, 2.7.2.9), encoded by NC_019748_1_2553218_2556469 and NC_019748_1_364422_365519. KEGG R00575; MetaNetX MNXR96485.
- L-Glutamate + Acetyl-CoA => H+ + CoA + N-Acetyl-L-glutamate in the cytosol. Acetyl-CoA:L-glutamate N-acetyltransferase (EC 2.3.1.1), encoded by NC_019748_1_1219118_1220344. KEGG R00259; MetaNetX MNXR95259.
- ATP + N-Acetyl-L-glutamate <=> ADP + n-acetylglutamyl-phosphate in the cytosol. ATP:N-acetyl-L-glutamate 5-phosphotransferase (EC 2.7.2.8), encoded by NC_019748_1_386318_385482. KEGG R02649; MetaNetX MNXR95256.
- Phosphate + NADP + 2-Acetamido-5-oxopentanoate <=> H+ + NADPH + n-acetylglutamyl-phosphate in the cytosol. N-acetyl-L-glutamate-5-semialdehyde:NADP+ 5-oxidoreductase (phosphrylating) (EC 1.2.1.38), encoded by NC_019748_1_1021747_1020710. KEGG R03443; MetaNetX MNXR95530.
- 2-Oxoglutarate + N-Acetylornithine <=> L-Glutamate + 2-Acetamido-5-oxopentanoate in the cytosol. N2-Acetyl-L-ornithine:2-oxoglutarate aminotransferase (EC 2.6.1.11, 2.6.1.69), no gene assigned. KEGG R02283; MetaNetX MNXR95388.
- Carbamoylphosphate + N-Acetylornithine => Phosphate + H+ + N-Acetyl-L-citrulline in the cytosol. carbamoyl-phosphate:N2-acetyl-L-ornithine carbamoyltransferase (EC 2.1.3.9), no gene assigned. KEGG R07245; MetaNetX MNXR110930.
- H2O + N-Acetyl-L-citrulline <=> Acetate + Citrulline in the cytosol. N-acetyl-L-citrulline amidohydrolase (EC 3.5.1.16), no gene assigned.
- H2O + N-Acetylornithine <=> Acetate + Ornithine in the cytosol. N2-Acetyl-L-ornithine amidohydrolase (EC 3.5.1.16), no gene assigned. KEGG R00669; MetaNetX MNXR95377.
- ATP + L-Aspartate + Citrulline => PPi + 2 H+ + AMP + L-Argininosuccinate in the cytosol. L-Citrulline:L-aspartate ligase (AMP-forming) (EC 6.3.4.5), encoded by NC_019748_1_4861279_4860083. MetaNetX MNXR95949.
- L-Argininosuccinate <=> Fumarate + L-Arginine in the cytosol. 2-(Nomega-L-arginino)succinate arginine-lyase (fumarate-forming) (EC 4.3.2.1), encoded by NC_019748_1_2632650_2631298. MetaNetX MNXR95948.
- NH3 + 2 ATP + H2CO3 => Phosphate + 2 H+ + 2 ADP + Carbamoylphosphate in the cytosol. rxn07456 (EC 6.3.5.5, 2.7.2.9), encoded by NC_019748_1_2553218_2556469 and NC_019748_1_364422_365519. KEGG R07641; MetaNetX MNXR96486.